Pathway: Fatty acid degradation - Limnohabitans sp. MORI2
KEGG pathway limm00071
Organism: Limnohabitans sp. MORI2 (Prokaryotes > Bacteria > Betaproteobacteria > Limnohabitans)
Derived from the reference map by orthology, which does not show that the pathway is active here.
Only part of this genome's gene assignments is listed here.
Class: Metabolism > Lipid metabolism

## beta-Oxidation (module M00087, complete in this genome)
1. Palmitoyl-CoA => trans-Hexadec-2-enoyl-CoA. Palmitoyl-CoA + FAD <=> trans-Hexadec-2-enoyl-CoA + FADH2 (R01279, EC 1.3.8.7). Catalysed by acyl-CoA dehydrogenase: LMORI2_11740.
2. trans-Hexadec-2-enoyl-CoA <=> (S)-3-Hydroxyhexadecanoyl-CoA. Reaction R04738.
3. (S)-3-Hydroxyhexadecanoyl-CoA <=> 3-Oxopalmitoyl-CoA. Reaction R04737.
4. 3-Oxopalmitoyl-CoA <=> Tetradecanoyl-CoA + Acetyl-CoA. Tetradecanoyl-CoA + Acetyl-CoA <=> CoA + 3-Oxopalmitoyl-CoA (R03991, EC 2.3.1.16). Catalysed by acetyl-CoA acyltransferase: LMORI2_06420.
5. Tetradecanoyl-CoA => trans-Tetradec-2-enoyl-CoA. Tetradecanoyl-CoA + FAD <=> trans-Tetradec-2-enoyl-CoA + FADH2 (R03990, EC 1.3.8.7). Catalysed by acyl-CoA dehydrogenase: LMORI2_11740.
6. trans-Tetradec-2-enoyl-CoA <=> (S)-3-Hydroxytetradecanoyl-CoA. Reaction R04740.
7. (S)-3-Hydroxytetradecanoyl-CoA <=> 3-Oxotetradecanoyl-CoA. Reaction R04739.
8. 3-Oxotetradecanoyl-CoA <=> Lauroyl-CoA + Acetyl-CoA. Lauroyl-CoA + Acetyl-CoA <=> CoA + 3-Oxotetradecanoyl-CoA (R03858, EC 2.3.1.16). Catalysed by acetyl-CoA acyltransferase: LMORI2_06420.
9. Lauroyl-CoA => 2-trans-Dodecenoyl-CoA. Lauroyl-CoA + FAD <=> 2-trans-Dodecenoyl-CoA + FADH2 (R03857, EC 1.3.8.7). Catalysed by acyl-CoA dehydrogenase: LMORI2_11740.
10. 2-trans-Dodecenoyl-CoA <=> (S)-3-Hydroxydodecanoyl-CoA. Reaction R04170.
11. (S)-3-Hydroxydodecanoyl-CoA <=> 3-Oxododecanoyl-CoA. Reaction R04741.
12. 3-Oxododecanoyl-CoA <=> Decanoyl-CoA + Acetyl-CoA. Decanoyl-CoA + Acetyl-CoA <=> CoA + 3-Oxododecanoyl-CoA (R04742, EC 2.3.1.16). Catalysed by acetyl-CoA acyltransferase: LMORI2_06420.
13. Decanoyl-CoA => trans-Dec-2-enoyl-CoA. Decanoyl-CoA + FAD <=> trans-Dec-2-enoyl-CoA + FADH2 (R04754, EC 1.3.8.7). Catalysed by acyl-CoA dehydrogenase: LMORI2_11740.
14. trans-Dec-2-enoyl-CoA <=> (S)-Hydroxydecanoyl-CoA. Reaction R04744.
15. (S)-Hydroxydecanoyl-CoA <=> 3-Oxodecanoyl-CoA. Reaction R04743.
16. 3-Oxodecanoyl-CoA <=> Octanoyl-CoA + Acetyl-CoA. Octanoyl-CoA + Acetyl-CoA <=> CoA + 3-Oxodecanoyl-CoA (R03778, EC 2.3.1.16). Catalysed by acetyl-CoA acyltransferase: LMORI2_06420.
17. Octanoyl-CoA => trans-Oct-2-enoyl-CoA. Octanoyl-CoA + FAD <=> trans-Oct-2-enoyl-CoA + FADH2 (R03777, EC 1.3.8.7). Catalysed by acyl-CoA dehydrogenase: LMORI2_11740.
18. trans-Oct-2-enoyl-CoA <=> (S)-3-Hydroxyoctanoyl-CoA. Reaction R04746.
19. (S)-3-Hydroxyoctanoyl-CoA <=> 3-Oxooctanoyl-CoA. Reaction R04745.
20. 3-Oxooctanoyl-CoA <=> Hexanoyl-CoA + Acetyl-CoA. Hexanoyl-CoA + Acetyl-CoA <=> CoA + 3-Oxooctanoyl-CoA (R04747, EC 2.3.1.16). Catalysed by acetyl-CoA acyltransferase: LMORI2_06420.
21. Hexanoyl-CoA => trans-Hex-2-enoyl-CoA. Hexanoyl-CoA + FAD <=> trans-Hex-2-enoyl-CoA + FADH2 (R04751, EC 1.3.8.1, 1.3.8.7). Catalysed by butyryl-CoA dehydrogenase: acads (LMORI2_22500); acyl-CoA dehydrogenase: LMORI2_11740.
22. trans-Hex-2-enoyl-CoA <=> (S)-Hydroxyhexanoyl-CoA. Reaction R04749.
23. (S)-Hydroxyhexanoyl-CoA <=> 3-Oxohexanoyl-CoA. Reaction R04748.
24. 3-Oxohexanoyl-CoA <=> Butanoyl-CoA + Acetyl-CoA. Acetyl-CoA + Butanoyl-CoA <=> CoA + 3-Oxohexanoyl-CoA (R01177, EC 2.3.1.16). Catalysed by acetyl-CoA acyltransferase: LMORI2_06420.
25. Butanoyl-CoA => Crotonoyl-CoA. Butanoyl-CoA + FAD <=> FADH2 + Crotonoyl-CoA (R01175, EC 1.3.8.1, 1.3.8.7). Catalysed by butyryl-CoA dehydrogenase: acads; acyl-CoA dehydrogenase: LMORI2_11740.
26. Crotonoyl-CoA <=> (S)-3-Hydroxybutanoyl-CoA. Reaction R03026.
27. (S)-3-Hydroxybutanoyl-CoA <=> Acetoacetyl-CoA. Reaction R01975.
28. Acetoacetyl-CoA <=> Acetyl-CoA. 2 Acetyl-CoA <=> CoA + Acetoacetyl-CoA (R00238, EC 2.3.1.16). Catalysed by acetyl-CoA acyltransferase: LMORI2_06420.

## Further reactions
- Glutaryl-CoA => Crotonoyl-CoA. Glutaryl-CoA + FAD <=> FADH2 + Crotonoyl-CoA + CO2 (R02487, EC 1.3.8.6). Catalysed by glutaryl-CoA dehydrogenase: gcdH (LMORI2_06490).

## Modules complete in this genome
- beta-Oxidation (M00087)
